AGORA2 Lactobacillus paracasei subsp paracasei Lpp17: Inositol phosphate metabolism
Organism: Lactobacillus paracasei subsp paracasei Lpp17
10 reactions and 13 genes.
Reactions are grouped by the subsystem they have in other AGORA2 strains.

1. ATP:1D-Myo-Inositol-1, 3, 4, 6-Tetrakisphosphate 5-Phosphotransferase, EC 2.7.1.140
   ATP + myo-inositol 1,3,4,6-tetrakisphosphate(8-) => ADP + proton + myo-inositol 1,3,4,5,6-pentakisphosphate(10-)  (cytoplasm)
   Genes: WP_013245379.1 or WP_003569169.1 or LPP17_RS05405 or LPP17_RS11375
   Rhea 12720; KEGG R03478

2. Myo-Inositol 1-Phosphatase, EC 3.1.3.25
   Water + 1D-myo-inositol 1-phosphate(2-) => myo-inositol + hydrogenphosphate  (cytoplasm)
   Genes: LPP17_RS02160
   Rhea 27673; KEGG R01185; MetaNetX MNXR101570

3. inositol 2 dehydrogenase, EC 1.1.1.18
   myo-inositol + Nicotinamide adenine dinucleotide => 2-Inosose + proton + Nicotinamide adenine dinucleotide - reduced  (cytoplasm)
   Genes: LPP17_RS10710 or WP_003562987.1 or WP_003568835.1
   MetaNetX MNXR3109

4. 2-Inosose dehydratase, EC 4.2.1.44
   2-Inosose => D-2,3-Diketo 4-deoxy-epi-inositol + Water  (cytoplasm)
   Genes: LPP17_RS10715
   MetaNetX MNXR73960

5. D-2,3-Diketo 4-deoxy-epi-inositol dehydratase, EC 3.7.1
   D-2,3-Diketo 4-deoxy-epi-inositol + Water => 2-deoxy-5-keto-D-gluconic acid + proton  (cytoplasm)
   Genes: LPP17_RS10700
   MetaNetX MNXR87216

6. 5-deoxy-glucuronate isomerase (EC 5.3.1.-), EC 5.3.1.30
   5-Deoxy glucuronic acid <=> 2-deoxy-5-keto-D-gluconic acid  (cytoplasm)
   Genes: LPP17_RS10690 or WP_003562980.1
   MetaNetX MNXR18179

7. 2-Deoxy-5-Keto-D-gluconate kinase, EC 2.7.1.92
   ATP + 2-deoxy-5-keto-D-gluconic acid => ADP + 6-phosphonato-5-dehydro-2-deoxy-D-gluconate(3-) + proton  (cytoplasm)
   Genes: (LPP17_RS10690 or WP_003562980.1) and LPP17_RS10695
   MetaNetX MNXR8291

8. D-2,3-Dikety 4-deoxy-epi-inisitol dehydratase, EC 3.7.1.22
   D-2,3-Diketo 4-deoxy-epi-inositol + Water => 5-Deoxy glucuronic acid + proton  (cytoplasm)
   Genes: LPP17_RS10700
   MetaNetX MNXR75503

9. Myo-Inositol 3-Phosphatase, EC 3.1.3.25
   Water + 1D-myo-inositol 3-phosphate(2-) => myo-inositol + hydrogenphosphate  (cytoplasm)
   Genes: LPP17_RS02160
   Rhea 30742; KEGG R01187; MetaNetX MNXR101574

10. Myo-Inositol 4-Phosphatase, EC 3.1.3.25
   Water + 1D-myo-inositol 4-phosphate(2-) => myo-inositol + hydrogenphosphate  (cytoplasm)
   Genes: LPP17_RS02160
   Rhea 30738; KEGG R01186; MetaNetX MNXR101579